One subsystem of 790 (emmaatlls/git_repository_emma), a genome-scale metabolic model of an organism or community that the file does not name: 9 reactions and 6 genes.
The model file names no subsystems; reactions are grouped by the subsystem or pathway that their identifiers have in BiGG, VMH, KEGG or MetaCyc, so a group may be only a fragment of its pathway.

1. Beta-fructofuranosidase
   H2O + Alpha,alpha'-Trehalose 6-phosphate <=> D-Fructose + D-Glucose 6-phosphate  (cytosol)

2. Glycogen synthase  ADPGlc   4 units
   4 ADPglucose => 4 ADP + Glycogen 4 units linear glucan + 4 H+  (cytosol)
   Genes: COMOFD_02231

3. 1 4 alpha glucan branching enzyme  glyg4n   bglyg4n
   Glycogen 4 units linear glucan => Branching glycogen 4 units  (cytosol)
   Genes: COMOFD_02221

4. Glycogen phosphorylase  4 units
   Branching glycogen 4 units + 4 Phosphate => 4 D-Glucose 1-phosphate  (cytosol)
   Genes: COMOFD_06031

5. Glycogen debranching enzyme  bglyg4n   glyg4n
   Branching glycogen 4 units => Glycogen 4 units linear glucan  (cytosol)
   Genes: COMOFD_02226

6. Glycogen phosphorylase  4 units
   Glycogen 4 units linear glucan + 4 Phosphate => 4 D-Glucose 1-phosphate  (cytosol)
   Genes: COMOFD_06031

7. Isoamylase
   Branching glycogen 4 units + H2O => Maltotetraose  (cytosol)
   Genes: COMOFD_02226

8. RXN-12960
   ATP + Maltose <=> ADP + H+ + Alpha-maltose 1-phosphate  (cytosol)
   Genes: COMOFD_02220

9. Maltosyltransferase  4 units specific
   2 Alpha-maltose 1-phosphate => Glycogen 4 units linear glucan + 2 Phosphate  (cytosol)
   Genes: COMOFD_02219

Genes: COMOFD_02221, COMOFD_06031, COMOFD_02231, COMOFD_02226, COMOFD_02220, COMOFD_02219

Subsystem: Starch and sucrose metabolism